# Cardiolipin Biosynthesis CL(i-13:0/i-14:0/i-18:0/i-22:0) (SMP0057771, PW058696)

Organism: Homo sapiens
Category: Disease

## Summary
Cardiolipin (CL) is an important component of the inner mitochondrial membrane where it constitutes about 20% of the total lipid composition. It is essential for the optimal function of numerous enzymes that are involved in mitochondrial energy metabolism. (Wikipedia) Cardiolipin biosynthesis occurs mainly in the mitochondria, but there also exists an alternative synthesis route for CDP-diacylglycerol that takes place in the endoplasmic reticulum. This second route may supplement this pathway. All membrane-localized enzymes are coloured dark green in the image. First, dihydroxyacetone phosphate (or glycerone phosphate) from glycolysis is used by the cytosolic enzyme glycerol-3-phosphate dehydrogenase [NAD(+)] to synthesize sn-glycerol 3-phosphate. Second, the mitochondrial outer membrane enzyme glycerol-3-phosphate acyltransferase esterifies an acyl-group to the sn-1 position of sn-glycerol 3-phosphate to form 1-acyl-sn-glycerol 3-phosphate (lysophosphatidic acid or LPA). Third, the enzyme 1-acyl-sn-glycerol-3-phosphate acyltransferase converts LPA into phosphatidic acid (PA or 1,2-diacyl-sn-glycerol 3-phosphate) by esterifying an acyl-group to the sn-2 position of the glycerol backbone. PA is then transferred to the inner mitochondrial membrane to continue cardiolipin synthesis. Fourth, magnesium-dependent phosphatidate cytidylyltransferase catalyzes the conversion of PA into CDP-diacylglycerol. Fifth, CDP-diacylglycerol--glycerol-3-phosphate 3-phosphatidyltransferase synthesizes phosphatidylglycerophosphate (PGP). Sixth, phosphatidylglycerophosphatase and protein-tyrosine phosphatase dephosphorylates PGP to form phosphatidylglycerol (PG). Last, cardiolipin synthase catalyzes the synthesis of cardiolipin by transferring a phosphatidyl group from a second CDP-diacylglycerol to PG. It requires a divalent metal cation cofactor. Newly synthesized cardiolipins undergo remodeling, a process carried out by the enzyme tafazzin. A mutated tafazzin gene disrupts this post-synthetic remodeling and causes Barth syndrome (BTHS), an X-linked human disease (PMID: 16973164). BTHS patients seem to lack acyl specificity and consequently, many potential cardiolipin species can exist (PMID: 16226238).

## Reactions
1. NADH + Dihydroxyacetone phosphate + Hydrogen Ion => NAD + Glycerol 3-phosphate; catalyst: Glycerol-3-phosphate dehydrogenase [NAD(+)], cytoplasmic (GPD1)
2. Isotridecanoyl-CoA + Glycerol 3-phosphate => Coenzyme A + LPA(i-13:0/0:0); catalyst: Glycerol-3-phosphate acyltransferase 1, mitochondrial (GPAM)
3. LPA(i-13:0/0:0) + Isotetradecanoyl-CoA => Coenzyme A + PA(i-13:0/i-14:0); catalyst: 1-acyl-sn-glycerol-3-phosphate acyltransferase epsilon (AGPAT5)
4. Cytidine triphosphate + PA(i-13:0/i-14:0) => CDP-DG(i-13:0/i-14:0) + Pyrophosphate; catalyst: Phosphatidate cytidylyltransferase 2 (CDS2); EC 2.7.7.41
5. CDP-DG(i-13:0/i-14:0) + Glycerol 3-phosphate => Cytidine monophosphate + PGP(i-13:0/i-14:0); catalyst: CDP-diacylglycerol--glycerol-3-phosphate 3-phosphatidyltransferase, mitochondrial (PGS1); EC 2.7.8.5
6. Water + PGP(i-13:0/i-14:0) => Phosphate + PG(i-13:0/i-14:0); catalyst: Phosphatidylglycerophosphatase and protein-tyrosine phosphatase 1 (PTPMT1)
7. CDP-DG(i-18:0/i-22:0) + PG(i-13:0/i-14:0) => Cytidine monophosphate + CL(i-13:0/i-14:0/i-18:0/i-22:0); catalyst: Cardiolipin synthase (CRLS1)

## Linked pathways
Glycolysis via Dihydroxyacetone phosphate

## Proteins
Phosphatidate cytidylyltransferase 2 (CDS2, O95674); Cardiolipin synthase (CRLS1, Q9UJA2); CDP-diacylglycerol--glycerol-3-phosphate 3-phosphatidyltransferase, mitochondrial (PGS1, Q32NB8); Glycerol-3-phosphate acyltransferase 1, mitochondrial (GPAM, Q9HCL2); Glycerol-3-phosphate dehydrogenase [NAD(+)], cytoplasmic (GPD1, P21695); Phosphatidylglycerophosphatase and protein-tyrosine phosphatase 1 (PTPMT1, Q8WUK0); 1-acyl-sn-glycerol-3-phosphate acyltransferase epsilon (AGPAT5, Q9NUQ2)

## Metabolites
CDP-DG(i-13:0/i-14:0); CDP-DG(i-18:0/i-22:0); CL(i-13:0/i-14:0/i-18:0/i-22:0); Coenzyme A; Cytidine monophosphate; Cytidine triphosphate; Dihydroxyacetone phosphate; Glycerol 3-phosphate; Hydrogen Ion; Isotetradecanoyl-CoA; Isotridecanoyl-CoA; LPA(i-13:0/0:0); NAD; NADH; PA(i-13:0/i-14:0); PG(i-13:0/i-14:0); PGP(i-13:0/i-14:0); Phosphate; Pyrophosphate; Water

## References
PMID 16678169, PMID 21173190, PMID 22409430, PMID 18238778, PMID 16460752, PMID 24549054, PMID 7772607, PMID 14702039, PMID 17974005